One subsystem of AGORA2 Salmonella enterica subsp enterica serovar Gallinarum str 287 91, a genome-scale metabolic model of Salmonella enterica subsp enterica serovar Gallinarum str 287 91, version 2.01: 21 reactions and 19 genes.

- Acetyl-CoA + Butanoyl-CoA <=> 3-Oxohexanoyl-CoA + CoA in the cytosol. acetyl-CoA C-acyltransferase (butanoyl-CoA) (r) (EC 2.3.1.16), encoded by (SG_RS17565 or WP_000438775.1) or (WP_000665980.1 or SG_RS17565 or SG_RS14725).
- Acetyl-CoA + Hexanoyl-CoA (n-C6:0CoA) <=> 3-Oxooctanoyl-CoA + CoA in the cytosol. acetyl-CoA C-acyltransferase (hexanoyl-CoA) (r) (EC 2.3.1.16), encoded by WP_000438775.1 or SG_RS17565.
- Acetyl-CoA + Octanoyl-CoA (n-C8:0CoA) <=> 3-Oxodecanoyl-CoA + CoA in the cytosol. acetyl-CoA C-acyltransferase (octanoyl-CoA) (r) (EC 2.3.1.16), encoded by WP_000438775.1 or SG_RS17565.
- Acetyl-CoA + Decanoyl-CoA (n-C10:0CoA) <=> 3-Oxododecanoyl-CoA + CoA in the cytosol. acetyl-CoA C-acyltransferase (decanoyl-CoA) (r) (EC 2.3.1.16), encoded by SG_RS17565 or WP_000438775.1.
- Acetyl-CoA + Dodecanoyl-CoA (n-C12:0CoA) <=> 3-Oxotetradecanoyl-CoA + CoA in the cytosol. acetyl-CoA C-acyltransferase (dodecanoyl-CoA) (r) (EC 2.3.1.16), encoded by WP_000438775.1 or SG_RS17565.
- Acetyl-CoA + Tetradecanoyl-CoA (n-C14:0CoA) <=> 3-oxopalmitoyl-CoA(4-) + CoA in the cytosol. acetyl-CoA C-acyltransferase (tetradecanoyl-CoA) (r) (EC 2.3.1.16), encoded by WP_000438775.1 or SG_RS17565.
- H2O + O-Acylcarnitine <=> R total + L-Carnitine + H+ in the cytosol. O-Acylcarnitine acylhydrolase, encoded by SG_RS03870 or WP_000815476.1.
- L-Carnitine + crotonobetainyl-CoA <=> L-Carnitinyl-CoA + crotonobetaine in the cytosol. crotonobetainyl-CoA: carnitine CoA transferase (EC 2.8.3.21), encoded by SG_RS00360.
- gamma-butyrobetainyl-CoA + NAD+ <=> crotonobetainyl-CoA + H+ + NADH in the cytosol. Butyrobetainyl-CoA conversion to crotonobetainyl-CoA, no gene assigned.
- cis,cis-11,14-eicosadienoyl-CoA + H2O => CoA + Cis,Cis-11,14-Eicosadienoic Acid + H+ in the cytosol. Acylcoa Hydrolase, Cis, Cis-11, 14-Eicosadienoyl Coenzyme A, encoded by SG_RS11225 or WP_000425484.1.
- (13Z,16Z)-Docosadi-13,16-enoyl-CoA + H2O <=> CoA + 13,16-Docosadienoic acid + 2 H+ in the cytosol. (13Z,16Z)-Docosadi-13,16-enoyl-CoA hydrolase, encoded by SG_RS11225 or WP_000425484.1.
- H2O + Octanoyl-ACP (n-C8:0ACP) => acyl carrier protein + H+ + octanoate (n-C8:0) in the cytosol. fatty-acyl-ACP hydrolase (EC 3.1.2.21), encoded by WP_000425484.1 or SG_RS11225.
- acyl carrier protein + Acetyl-CoA <=> Acetyl-ACP + CoA in the cytosol. Acetyl Coenzyme A Acp Transacylase (EC 2.3.1.38), encoded by SG_RS09760 and SG_RS09740.
- Decanoyl-ACP (n-C10:0ACP) + H2O <=> acyl carrier protein + caprate + H+ in the cytosol. fatty-acyl-ACP hydrolase, encoded by SG_RS11225 or WP_000425484.1.
- acyl carrier protein + Malonyl-CoA <=> CoA + Malonyl-[acyl-carrier protein] in the cytosol. Malonyl Coenzyme A-Acp Transacylase (EC 2.3.1.85), encoded by SG_RS09755 or WP_000191342.1.
- (S)-3-Hydroxyacyl-CoA + NAD+ <=> 3-Oxoacyl-CoA + H+ + NADH in the cytosol. (3S)-3-Hydroxyacyl-CoA:NAD+ oxidoreductase, encoded by SG_RS12155 or SG_RS17560.
- clupanodonyl CoA + H2O => clupanodonic acid + CoA + H+ in the cytosol. Palmitoyl Coenzyme A Hydrolase (EC 3.1.2.2), encoded by WP_000425484.1 or SG_RS11225.
- 11Z,14Z,17Z-Eicosatrienoyl Coenzyme A + H2O => 11,14,17-Eicosatrienoic acid + CoA + H+ in the cytosol. Palmitoyl Coenzyme A Hydrolase (EC 3.1.2.2), encoded by WP_000425484.1 or SG_RS11225.
- adrenyl coenzyme A + H2O => adrenic acid + CoA + H+ in the cytosol. Palmitoyl Coenzyme A Hydrolase (EC 3.1.2.2), encoded by SG_RS11225 or WP_000425484.1.
- O2 + Palmitoyl-CoA (n-C16:0CoA) + All-trans-Retinol => Retinyl Palmitate + CoA + H2O in the cytosol. Palmitoyl-CoA:retinol O-acyltransferase, encoded by WP_000582936.1 or WP_000086697.1 or SG_RS11900.
- H2O + leukotriene C4(2-) <=> L-glutamate + Leukotriene D4 in the cytosol. (5-Glutamyl)-Peptide:Amino-Acid 5-Glutamyltransferase Arachidonic Acid Metabolism (EC 3.4.19.14), encoded by WP_001113059.1.

Genes: SG_RS17565, WP_000438775.1, WP_000665980.1, SG_RS14725, SG_RS03870, WP_000815476.1, SG_RS09760, SG_RS09740, SG_RS11225, WP_000425484.1, SG_RS00360, SG_RS12155, SG_RS17560, SG_RS09755, WP_000191342.1, WP_000582936.1, WP_000086697.1, SG_RS11900, WP_001113059.1

Subsystem: Fatty acid oxidation